EMBL GEMs Actinomyces polynesiensis MS2: Oxidative Phosphorylation
Organism: Actinomyces polynesiensis MS2
15 reactions and 18 genes.
The model file names no subsystems; reactions are grouped by the subsystem or pathway that their identifiers have in BiGG, VMH, KEGG or MetaCyc, so a group may be only a fragment of its pathway.

reaction | equation | compartment | EC | gene rule | PMID
CYTBD: Cytochrome oxidase bd (ubiquinol-8: 2 protons) | 2 H+ [cytosol] + 0.5 O2 [cytosol] + Ubiquinol-8 [cytosol] → H2O [cytosol] + Ubiquinone-8 [cytosol] + 2 H+ [extracellular space] | several | - | WP_043536981.1 and WP_043536983.1 and WP_043536987.1 and WP_082031697.1 | -
G3PD5: Glycerol-3-phosphate dehydrogenase (ubiquinone-8) | Glycerol 3-phosphate + Ubiquinone-8 → Dihydroxyacetone phosphate + Ubiquinol-8 | cytosol | - | WP_043536358.1 and WP_043536363.1 and WP_052450782.1 | -
G3PD6: Glycerol-3-phosphate dehydrogenase (menaquinone-8) | Glycerol 3-phosphate + Menaquinone 8 → Dihydroxyacetone phosphate + Menaquinol 8 | cytosol | - | WP_043536358.1 and WP_043536363.1 and WP_052450782.1 | -
NADH10: NADH dehydrogenase (menaquinone-8 & 0 protons) | H+ + Menaquinone 8 + NADH → Menaquinol 8 + NAD+ | cytosol | - | WP_043535808.1 | -
NADH5: NADH dehydrogenase (ubiquinone-8 ) | H+ + NADH + Ubiquinone-8 → NAD+ + Ubiquinol-8 | cytosol | - | WP_043536512.1 | -
NADPHQR2: NADPH Quinone Reductase (Ubiquinone-8) | H+ + NADPH + Ubiquinone-8 → NADP+ + Ubiquinol-8 | cytosol | - | WP_043536677.1 | -
NADPHQR3: NADPH Quinone Reductase (Menaquinone-8) | H+ + Menaquinone 8 + NADPH → Menaquinol 8 + NADP+ | cytosol | - | WP_043535808.1 | -
NADTRHD: NAD transhydrogenase | NAD+ + NADPH → NADH + NADP+ | cytosol | 1.6.1.3 | WP_043534784.1 and WP_082031423.1 | -
POX: Pyruvate oxidase | H2O + Pyruvate + Ubiquinone-8 → Acetate + CO2 + Ubiquinol-8 | cytosol | - | WP_043535474.1 | -
QRr | H+ + NADPH + Ubiquinone → NADP+ + Ubiquinol | cytosol | - | WP_052450539.1 | -
THD2: NAD(P) transhydrogenase | NADH [cytosol] + NADP+ [cytosol] + 2 H+ [extracellular space] → 2 H+ [cytosol] + NAD+ [cytosol] + NADPH [cytosol] | several | 1.6.1.1 | WP_043534784.1 and WP_082031423.1 | -
THD2pp: NAD(P) transhydrogenase (periplasm) | NADH [cytosol] + NADP+ [cytosol] + 2 H+ [periplasm] → 2 H+ [cytosol] + NAD+ [cytosol] + NADPH [cytosol] | several | 1.6.1.1 | WP_043534784.1 and WP_082031423.1 | -
TRDR: Thioredoxin reductase (NADPH) | H+ + NADPH + Oxidized thioredoxin → NADP+ + Reduced thioredoxin | cytosol | 1.8.1.9 | WP_043534457.1 or WP_043534726.1 or WP_043535711.1 or WP_052450685.1 | -
G3PD7: Glycerol-3-phosphate dehydrogenase (demethylmenaquinone-8) | 2-Demethylmenaquinone 8 + Glycerol 3-phosphate → 2-Demethylmenaquinol 8 + Dihydroxyacetone phosphate | cytosol | 1.1.99.5 | WP_043536358.1 and WP_043536363.1 and WP_052450782.1 | -
TMAOR2e: Trimethylamine N-oxide reductase (demethylmenaquinol 8) | 2-Demethylmenaquinol 8 [cytosol] + H+ [extracellular space] + Trimethylamine N-oxide [extracellular space] → 2-Demethylmenaquinone 8 [cytosol] + H2O [extracellular space] + Trimethylamine [extracellular space] | several | - | - | -

Genes: WP_043536981.1, WP_043536983.1, WP_043536987.1, WP_082031697.1, WP_043536358.1, WP_043536363.1, WP_052450782.1, WP_043535808.1, WP_043536512.1, WP_043536677.1, WP_043534784.1, WP_082031423.1, WP_043535474.1, WP_052450539.1, WP_043534457.1, WP_043534726.1, WP_043535711.1, WP_052450685.1